Cardiolipin Biosynthesis CL(15:0/16:1(9Z)/16:1(9Z)/20:4(8Z,11Z,14Z,17Z)) (SMP0097869, PW098892)

Organism: Drosophila melanogaster
Category: Metabolic

Reactions and transport:
1. NADH + Dihydroxyacetone phosphate + Hydrogen Ion => NAD + Glycerol 3-phosphate; catalyst: Glycerol-3-phosphate dehydrogenase [NAD(+)], cytoplasmic (Gpdh)
2. Pentadecanoyl-CoA + Glycerol 3-phosphate => Coenzyme A + LPA(15:0/0:0); catalyst: BcDNA.GH07066 (mino)
3. LPA(15:0/0:0) + Palmitoleyl-CoA => Coenzyme A + PA(15:0/16:1(9Z)); catalyst: 1-acyl-sn-glycerol-3-phosphate acyltransferase (Agpat1)
4. Transport: PA(15:0/16:1(9Z)) [Mitochondrial Outer Membrane] => PA(15:0/16:1(9Z)) [Mitochondrial Inner Membrane]
5. Cytidine triphosphate + PA(15:0/16:1(9Z)) => CDP-DG(15:0/16:1(9Z)) + Pyrophosphate; catalyst: Phosphatidate cytidylyltransferase (CdsA-RA); EC 2.7.7.41
6. CDP-DG(15:0/16:1(9Z)) + Glycerol 3-phosphate => Cytidine monophosphate + PGP(15:0/16:1(9Z)); catalyst: CDP-diacylglycerol--glycerol-3-phosphate 3-phosphatidyltransferase (PL D); EC 2.7.8.5
7. Water + PGP(15:0/16:1(9Z)) => PG(15:0/16:1(9Z)) + Phosphate; catalyst: Phosphatidylglycerophosphatase and protein-tyrosine phosphatase 1 (PTPMT1)
8. CDP-DG(16:1(9Z)/20:4(8Z,11Z,14Z,17Z)) + PG(15:0/16:1(9Z)) => Cytidine monophosphate + CL(15:0/16:1(9Z)/16:1(9Z)/20:4(8Z,11Z,14Z,17Z)); catalyst: Probable cardiolipin synthase (CMP-forming) (CLS)

Linked pathways:
Glycolysis via Dihydroxyacetone phosphate

Proteins:
Phosphatidate cytidylyltransferase (CdsA-RA, B6IDT4); BcDNA.GH07066 (mino, Q9Y137); 1-acyl-sn-glycerol-3-phosphate acyltransferase (Agpat1, Q9VYJ4); Glycerol-3-phosphate dehydrogenase [NAD(+)], cytoplasmic (Gpdh, Q9VML0); CDP-diacylglycerol--glycerol-3-phosphate 3-phosphatidyltransferase (PL D, Q9VE36); Phosphatidylglycerophosphatase and protein-tyrosine phosphatase 1 (PTPMT1, Q9VCI6); Probable cardiolipin synthase (CMP-forming) (CLS, Q9VBN4)

Metabolites:
CDP-DG(15:0/16:1(9Z)); CDP-DG(16:1(9Z)/20:4(8Z,11Z,14Z,17Z)); CL(15:0/16:1(9Z)/16:1(9Z)/20:4(8Z,11Z,14Z,17Z)); Coenzyme A; Cytidine monophosphate; Cytidine triphosphate; Dihydroxyacetone phosphate; Glycerol 3-phosphate; Hydrogen Ion; LPA(15:0/0:0); NAD; NADH; PA(15:0/16:1(9Z)); PG(15:0/16:1(9Z)); PGP(15:0/16:1(9Z)); Palmitoleyl-CoA; Pentadecanoyl-CoA; Phosphate; Pyrophosphate; Water

Summary:
Cardiolipin (CL) is an important component of the inner mitochondrial membrane where it constitutes about 20% of the total lipid composition. It is essential for the optimal function of numerous enzymes that are involved in mitochondrial energy metabolism (Wikipedia). Cardiolipin biosynthesis occurs mainly in the mitochondria, but there also exists an alternative synthesis route for CDP-diacylglycerol that takes place in the endoplasmic reticulum. This second route may supplement this pathway. All membrane-localized enzymes are coloured dark green in the image. First, dihydroxyacetone phosphate (or glycerone phosphate) from glycolysis is used by the cytosolic enzyme glycerol-3-phosphate dehydrogenase [NAD(+)] to synthesize sn-glycerol 3-phosphate. Second, the mitochondrial outer membrane enzyme glycerol-3-phosphate acyltransferase esterifies an acyl-group to the sn-1 position of sn-glycerol 3-phosphate to form 1-acyl-sn-glycerol 3-phosphate (lysophosphatidic acid or LPA). Third, the enzyme 1-acyl-sn-glycerol-3-phosphate acyltransferase converts LPA into phosphatidic acid (PA or 1,2-diacyl-sn-glycerol 3-phosphate) by esterifying an acyl-group to the sn-2 position of the glycerol backbone. PA is then transferred to the inner mitochondrial membrane to continue cardiolipin synthesis. Fourth, magnesium-dependent phosphatidate cytidylyltransferase catalyzes the conversion of PA into CDP-diacylglycerol. Fifth, CDP-diacylglycerol--glycerol-3-phosphate 3-phosphatidyltransferase synthesizes phosphatidylglycerophosphate (PGP). Sixth, phosphatidylglycerophosphatase and protein-tyrosine phosphatase dephosphorylates PGP to form phosphatidylglycerol (PG). Last, cardiolipin synthase catalyzes the synthesis of cardiolipin by transferring a phosphatidyl group from a second CDP-diacylglycerol to PG. It requires a divalent metal cation cofactor.